# Arginine biosynthesis - Clostridium botulinum F 230613
KEGG pathway cbm00220
Organism: Clostridium botulinum F 230613 (Prokaryotes > Bacteria > Clostridia > Clostridium)
Derived from the reference map by orthology, which does not show that the pathway is active here.
Class: Metabolism > Amino acid metabolism

Arginine biosynthesis, ornithine => arginine (module M00844, complete in this genome)
1) Carbamoyl phosphate + L-Ornithine => L-Citrulline. Carbamoyl phosphate + L-Ornithine <=> Orthophosphate + L-Citrulline (R01398, EC 2.1.3.3). Catalysed by ornithine carbamoyltransferase: CBF_2648.
2) L-Citrulline + L-Aspartate => N-(L-Arginino)succinate. ATP + L-Citrulline + L-Aspartate <=> AMP + Diphosphate + N-(L-Arginino)succinate (R01954, EC 6.3.4.5). Catalysed by argininosuccinate synthase: argG (CBF_2730).
3) N-(L-Arginino)succinate => L-Arginine + Fumarate. N-(L-Arginino)succinate <=> Fumarate + L-Arginine (R01086, EC 4.3.2.1). Catalysed by argininosuccinate lyase: CBF_2729.

Ornithine-ammonia cycle (module M00978, partly present)
1) Ammonia => L-Glutamine. ATP + L-Glutamate + Ammonia <=> ADP + Orthophosphate + L-Glutamine (R00253, EC 6.3.1.2). Catalysed by glutamine synthetase: CBF_3751.
2) L-Glutamine => Carbamoyl phosphate. 2 ATP + L-Glutamine + HCO3- + H2O <=> 2 ADP + Orthophosphate + L-Glutamate + Carbamoyl phosphate (R00575, EC 6.3.5.5). Catalysed by carbamoyl-phosphate synthase large subunit: carB (CBF_1819); carbamoyl-phosphate synthase small subunit: carA (CBF_1820).
3) Carbamoyl phosphate => L-Citrulline. Reaction R01398 (CBF_2648), as in step 1 of module M00844.
4) L-Citrulline => N-(L-Arginino)succinate. Reaction R01954 (argG), as in step 2 of module M00844.
5) N-(L-Arginino)succinate => L-Arginine. Reaction R01086 (CBF_2729), as in step 3 of module M00844.
6) L-Arginine => CO2 + Ammonia. Reaction R13308. No gene is listed for this step.

Further reactions
- L-Glutamate <=> Ammonia. L-Glutamate + NAD+ + H2O <=> 2-Oxoglutarate + Ammonia + NADH + H+ (R00243, EC 1.4.1.2). Catalysed by glutamate dehydrogenase: gluD (CBF_1785).
- Ammonia <=> Carbamoyl phosphate. ATP + Ammonia + HCO3- <=> ADP + Carbamoyl phosphate + H2O (R00150, EC 2.7.2.2). Catalysed by carbamate kinase: arcC (CBF_2649).
- L-Arginine <=> L-Citrulline. L-Arginine + H2O <=> L-Citrulline + Ammonia (R00552, EC 3.5.3.6). Catalysed by arginine deiminase: CBF_0096, CBF_1650.
- L-Glutamine => Ammonia. L-Glutamine + H2O <=> L-Glutamate + Ammonia (R00256, EC 3.5.1.2, 6.3.5.5). Catalysed by glutaminase: CBF_2850; carbamoyl-phosphate synthase large subunit: carB; carbamoyl-phosphate synthase small subunit: carA.
- 2-Oxoglutarate => L-Glutamate. L-Aspartate + 2-Oxoglutarate <=> Oxaloacetate + L-Glutamate (R00355, EC 2.6.1.1). Catalysed by aspartate aminotransferase: aspB-1 (CBF_1778), aspB-3 (CBF_2444); aspartate aminotransferase: CBF_1066.

Modules complete in this genome
- Arginine biosynthesis, ornithine => arginine (M00844)
